AGORA2 Lactococcus lactis subsp cremoris SK11, a genome-scale metabolic model of Lactococcus lactis subsp cremoris SK11: subsystems with one or two reactions
Reactions are grouped by the subsystem they have in other AGORA2 strains.

1. 4-oxalocrotonate tautomerase, EC 5.3.2.6
   2-Hydroxymuconate ⇌ 4-Oxalocrotonate  (cytoplasm)
   Genes: LACR_RS02880
2. 4-carboxymuconolactone decarboxylase, EC 4.1.1.44
   2-Carboxy-2,5-dihydro-5-oxofuran-2-acetate + proton → 5-Oxo-4,5-dihydrofuran-2-acetate + Carbon dioxide  (cytoplasm)
   Genes: LACR_RS10820 or LACR_RS07820
Subsystem: Benzoate degradation

1. 4-Nitrophenyl phosphate phosphohydrolase, EC 3.1.3.1, 3.1.3.2, 3.1.3.41
   4-nitrophenyl phosphate(2-) + Water → proton + hydrogenphosphate + 4-Hydroxynitrobenzene, p-Nitrophenol  (cytoplasm)
   Genes: LACR_RS03575
Subsystem: Aminobenzoate degradation

1. biotin-carboxyl-carrier-protein:carbon-dioxide ligase (ADP-forming)
   Holocarboxylase (biotin covalent bound to Lys residue of apoC) + ATP + Bicarbonate → ADP + Carboxybiotin-carboxyl-carrier protein + proton + hydrogenphosphate  (cytoplasm)
   Genes: unknown gene and LACR_RS03955 and LACR_RS03945 and LACR_RS09435
Subsystem: Biotin metabolism

1. Chitin degradation, assumed extracellular
   Chitin + Water → N-acetyl-D-glucosamine  (extracellular)
2. Xylotetraose degradation
   4 Water + Xylooligosaccharide, xylotetraose → 4 aldehydo-D-xylose  (cytoplasm)
Subsystem: Plant polysaccharide degradation

1. Glucose-1-Phosphate Thymidylyltransferase, EC 2.7.7.24
   dTTP + D-Glucose 1-phosphate + proton → dTDP-glucose(2-) + Diphosphate  (cytoplasm)
   Genes: LACR_RS00970
2. DTDPglucose 4, 6-Dehydratase, EC 4.2.1.46
   dTDP-glucose(2-) → dTDP-4-dehydro-6-deoxy-alpha-D-glucose(2-) + Water  (cytoplasm)
   Genes: LACR_RS00990
Subsystem: Nucleotide sugar metabolism

1. glutamyl-tRNA reductase, EC 1.2.1.70
   L-Glutamyl-tRNA(Glu) + proton + Nicotinamide adenine dinucleotide phosphate - reduced → L-Glutamate 1-semialdehyde + Nicotinamide adenine dinucleotide phosphate + tRNA (Glu)  (cytoplasm)
2. Glutamyl-tRNA synthetase, EC 6.1.1.17
   ATP + L-glutamate + tRNA (Glu) → AMP + L-Glutamyl-tRNA(Glu) + Diphosphate  (cytoplasm)
   Genes: LACR_RS11330
Subsystem: tRNA Charging

1. D-glycero-D-manno-heptose 1,7-bisphosphate phosphatase, EC 3.1.3.82, 3.1.3.83
   D-Glycero-D-manno-heptose 1,7-bisphosphate + Water → D-Glycero-D-manno-heptose 1-phosphate + hydrogenphosphate  (cytoplasm)
   Genes: LACR_RS11420
2. dTDP-4-dehydrorhamnose reductase, reversible, EC 1.1.1.133
   dTDP-4-dehydro-6-deoxy-L-mannose(2-) + proton + Nicotinamide adenine dinucleotide phosphate - reduced ⇌ dTDP-L-rhamnose + Nicotinamide adenine dinucleotide phosphate  (cytoplasm)
   Genes: LACR_RS00995
Subsystem: Lipopolysaccharide biosynthesis

1. Carboxylic Acid Dissociation, EC 4.2.1.1
   Carbon dioxide + Water ⇌ proton + Bicarbonate  (cytoplasm)
Subsystem: Miscellaneous

1. isochorismatase, EC 3.3.2.1
   Water + Isochorismate → 2,3-Dihydro-2,3-dihydroxybenzoate + Pyruvate  (cytoplasm)
   Genes: LACR_RS12970 or LACR_RS11340 or LACR_RS11335
Subsystem: Biosynthesis of siderophore group nonribosomal peptides

1. Inorganic Diphosphatase, EC 3.6.1.1
   Water + Diphosphate → proton + 2 hydrogenphosphate  (cytoplasm)
   Genes: LACR_RS09670 or LACR_RS03030
Subsystem: Oxidative phosphorylation

1. NADPH protein-disulfide oxidoreductase
   Nicotinamide adenine dinucleotide phosphate + Protein dithiol ⇌ proton + Nicotinamide adenine dinucleotide phosphate - reduced + Protein disulfide  (cytoplasm)
   Genes: LACR_RS06250
2. Peptide-methionine thioredoxin-disulfide S-oxidoreductase
   Water + Peptide-L-methionine + Oxidized thioredoxin ⇌ Peptide-L-methionine (R)-S-oxide + Reduced thioredoxin  (cytoplasm)
   Genes: LACR_RS00945
Subsystem: Others

1. RE1944, EC 2.3.1.65
   ATP + Lipoate ⇌ lipoyl-AMP(1-) + Diphosphate  (cytoplasm)
   Genes: LACR_RS00255
Subsystem: Lipoate metabolism

1. Superoxide Dismutase, EC 1.15.1.1
   2 proton + 2 superoxide → Hydrogen peroxide + O2  (cytoplasm)
   Genes: LACR_RS02220
2. hydrogen peroxide reductase (thioredoxin), EC 1.11.1.7
   Hydrogen peroxide + Reduced thioredoxin → 2 Water + Oxidized thioredoxin  (cytoplasm)
   Genes: LACR_RS08740
Subsystem: ROS detoxification

1. Thioredoxin reductase (EC 1.8.1.9)
   proton + Nicotinamide adenine dinucleotide phosphate - reduced + Oxidized thioredoxin ⇌ Nicotinamide adenine dinucleotide phosphate + Reduced thioredoxin  (cytoplasm)
   Genes: LACR_RS04845 or LACR_RS08755
Subsystem: Sulfur metabolism